AGORA2 Enterococcus faecium HF50203: genome-scale metabolic model of Enterococcus faecium HF50203 (version 2.01)
AGORA2 reconstructs the metabolism of human-associated microbes: drafts from KBase/ModelSEED refined with the DEMETER pipeline (Heinken et al. 2023, PMID 36658342).

The model has 1063 reactions, 935 metabolites and 717 genes. Metabolites by compartment: cytosol 785, extracellular space 150.

Subsystems (reactions, genes):
- Exchange/demand reaction: 163, 114
- Transport, extracellular: 155, 172
- Glycerophospholipid metabolism: 112, 20
- Fatty acid synthesis: 101, 6
- Cell wall biosynthesis: 57, 25
- Nucleotide interconversion: 57, 31
- Glycolysis/gluconeogenesis: 29, 38
- Pentose phosphate pathway: 24, 22
- Pyrimidine synthesis: 22, 16
- Ubiquinone and other terpenoid-quinone biosynthesis: 19, 2
- Pyruvate metabolism: 18, 20
- Peptide metabolism: 18, 3
- Aminosugar metabolism: 12, 12
- Methionine and cysteine metabolism: 12, 17
- Terpenoid backbone biosynthesis: 12, 5
- Arginine and proline metabolism: 11, 12
- Purine synthesis: 11, 12
- Phenylalanine metabolism: 11, 13
- Folate metabolism: 11, 12
- Starch and sucrose metabolism: 10, 10
- NAD metabolism: 10, 8
- Pentose and glucuronate interconversions: 9, 8
- CoA synthesis: 9, 10
- Fructose and mannose metabolism: 9, 9
- Plant polysaccharide degradation: 8, 4
- Glycine, serine, alanine, and threonine metabolism: 8, 8
- Lysine metabolism: 7, 6
- Purine catabolism: 7, 6
- Valine, leucine, and isoleucine metabolism: 7, 4
- Pyrimidine catabolism: 7, 6
- Citric acid cycle: 7, 6
- Galactose metabolism: 7, 10
- Vitamin B12 metabolism: 6, 0
- Alanine and aspartate metabolism: 6, 8
- Reactions with no subsystem: 6, 6
- Tyrosine metabolism: 5, 8
- Glutamate metabolism: 5, 5
- Glutathione metabolism: 5, 6
- Squalene and cholesterol synthesis: 5, 5
- Thiamine metabolism: 5, 6
- Propanoate metabolism: 4, 4
- Nucleotide salvage pathway: 4, 4
- Drug metabolism: 4, 2
- Cholesterol metabolism: 4, 4
- Vitamin B6 metabolism: 4, 5
- Vitamin B2 metabolism: 4, 7
- Bile acid metabolism: 4, 4
- Inositol phosphate metabolism: 3, 1
- Benzoate degradation: 2, 3
- Butanoate metabolism: 2, 1
- Fatty acid oxidation: 2, 4
- Nucleotide sugar metabolism: 2, 3
- Urea cycle: 2, 1
- Others: 2, 5
- ROS detoxification: 2, 2
- Glyoxylate and dicarboxylate metabolism: 2, 1
- Biotin metabolism: 1, 3
- Heme synthesis: 1, 1
- Heparan sulfate degradation: 1, 2
- tRNA Charging: 1, 1
- Miscellaneous: 1, 0
- Selenoamino acid metabolism: 1, 1
- Biosynthesis of siderophore group nonribosomal peptides: 1, 2
- Aminophosphonate metabolism: 1, 1
- Oxidative phosphorylation: 1, 1
- Lipoate metabolism: 1, 1
- Lipopolysaccharide biosynthesis: 1, 1
- Sulfur metabolism: 1, 2
- Unassigned: 1, 3